A KEGG organism pathway
Organism: Chlamydia trachomatis D/SotonD5 (Prokaryotes > Bacteria > Chlamydiota > Chlamydia)
Projected from a reference pathway through KEGG orthologs, so not all of it need apply to this organism.

## Reactions
L-Aspartate => 4-Phospho-L-aspartate. ATP + L-Aspartate <=> ADP + 4-Phospho-L-aspartate (R00480, EC 2.7.2.4). Catalysed by aspartate kinase: SOTOND5_00380.
4-Phospho-L-aspartate => L-Aspartate 4-semialdehyde. L-Aspartate 4-semialdehyde + Orthophosphate + NADP+ <=> 4-Phospho-L-aspartate + NADPH + H+ (R02291, EC 1.2.1.11). Catalysed by aspartate-semialdehyde dehydrogenase: SOTOND5_00381.
Glycine <=> L-Serine. 5,10-Methylenetetrahydrofolate + Glycine + H2O <=> Tetrahydrofolate + L-Serine (R00945, EC 2.1.2.1). Catalysed by glycine hydroxymethyltransferase: SOTOND5_00456.
Dihydrolipoylprotein => Lipoylprotein. Dihydrolipoylprotein + NAD+ <=> Lipoylprotein + NADH + H+ (R03815, EC 1.8.1.4). Catalysed by dihydrolipoyl dehydrogenase: SOTOND5_00591.
L-Serine => Phosphatidylserine. CDP-diacylglycerol + L-Serine <=> CMP + Phosphatidylserine (R01800, EC 2.7.8.8). Catalysed by CDP-diacylglycerol---serine O-phosphatidyltransferase: SOTOND5_00882.
L-Serine => L-Tryptophan. L-Serine + Indoleglycerol phosphate <=> L-Tryptophan + D-Glyceraldehyde 3-phosphate + H2O (R02722, EC 4.2.1.20). Catalysed by tryptophan synthase alpha chain: SOTOND5_00173; tryptophan synthase beta chain: SOTOND5_00172.
2-Phospho-D-glycerate <=> 3-Phospho-D-glycerate (R01518, EC 5.4.2.11). Catalysed by 2,3-bisphosphoglycerate-dependent phosphoglycerate mutase: SOTOND5_00767.

## Other genes on the map
SOTOND5_00291: glycine cleavage system protein H [K02437]

Name of this pathway: Glycine, serine and threonine metabolism - Chlamydia trachomatis D/SotonD5
KEGG pathway ctro00260
Class: Metabolism > Amino acid metabolism
